BPE_RA7 (Devlin-Moyer/macaw): anhydromuropeptides recycling
Organism: an organism or community that the file does not name
8 reactions and 9 genes.

reaction | equation | compartment | EC | gene rule | PMID
RXN0-5225: N-acetyl-anhydromuramyl-L-alanine amidase;anhydro-N-acetylmuramoyl-L-alanine amidase | GlcNAc-1,6-anhMurNAc-L-Ala-gamma-D-Glu-DAP-D-Ala + H2O => N-acetyl-beta-D-glucosamine(anhydrous)-N-acetylmuramate + L-alanyl-gamma-D-glutamyl-meso-2,6-diaminopimeloyl-D-alanine | system | 3.5.1.28 | BP0076 or BP2449 | -
RXN0-5226: glcNAc-1,6-anhMurNAcaminidase | N-acetyl-beta-D-glucosamine(anhydrous)-N-acetylmuramate + H2O => 1,6-anhydro-N-acetyl-beta-muramate + N-acetyl-beta-D-glucosamine | system | 3.2.1.52 | BP2080 | -
RXN0-4621: anhydro-N-acetylmuramic acid kinase | ATP + 1,6-anhydro-N-acetyl-beta-muramate + H2O => ADP + N-acetyl-beta-muramate 6-phosphate + H+ | system | 2.7.1.170 | BP2957 | -
RXN0-5227: murein LD-carboxypeptidase;L,D-carboxypeptidase | L-alanyl-gamma-D-glutamyl-meso-2,6-diaminopimeloyl-D-alanine + H2O => D-alanine + L-alanyl-gamma-D-glutamyl-meso-diaminopimelate | system | 3.4.17.13 | BP1166 or BP1701 | -
RXN0-2361: UDP-N-acetylmuramate:L-alanyl-gamma-D-glutamyl-meso-diaminopimelate ligase | ATP + L-alanyl-gamma-D-glutamyl-meso-diaminopimelate + UDP-N-acetyl-alpha-D-muramate => ADP + H+ + phosphate + UDP-N-acetyl-alpha-D-muramoyl-L-alanyl-gamma-D-glutamyl-meso-2,6-diaminopimelate | system | 6.3.2.45 | BP3000 | -
5.4.2.10-RXN: phosphoglucosamine mutase | D-Glucosamine phosphate <=> D-glucosamine 1-phosphate | system | 5.4.2.10 | BP1075 | -
2.3.1.157-RXN: glucosamine-1-phosphate acetyltransferase | acetyl-CoA + D-glucosamine 1-phosphate => CoA + N-acetyl-alpha-D-glucosamine 1-phosphate + H+ | system | 2.3.1.157 | BP3730 | -
NAG1P-URIDYLTRANS-RXN: UDP-N-acetylglucosamine pyrophosphorylase;N-acetylglucosamine-1-phosphate uridyltransferase;N-acetylglucosamine-1-phosphate uridylyltransferase | N-acetyl-alpha-D-glucosamine 1-phosphate + H+ + UTP => diphosphate + UDP-N-acetyl-alpha-D-glucosamine | system | 2.7.7.23 | BP3730 | -

Genes: BP3730, BP1166, BP1701, BP3000, BP2080, BP2957, BP0076, BP2449, BP1075